Genome-scale model of Yarrowia lipolytica W29 (yhong075-sketch/iyali26_gem): Folate biosynthesis
Organism: Yarrowia lipolytica
13 reactions and 9 genes.

- chorismate + L-glutamine → L-glutamate + 4-amino-4-deoxychorismate in the cytoplasm. 4-amino-4-deoxychorismate synthase (EC 2.6.1.85, 6.3.5.8), encoded by COBRAProtein49 [YALI1A05459g].
- 4-amino-4-deoxychorismate → pyruvate + 4-aminobenzoate in the cytoplasm. 4-aminobenzoate synthase (EC 4.1.3.38), encoded by YALI1_D20061g [YALI1D20061g].
- L-glutamate + ATP + 7,8-dihydropteroate → H+_p+1 + phosphate + ADP + dihydrofolic acid in the cytoplasm. dihydrofolate synthase (EC 6.3.2.17, 6.3.2.12), encoded by COBRAProtein277 [YALI1A09911g] or COBRAProtein278 [YALI1E29179g].
- 3 H+_p+1 + NADPH + dihydrofolic acid → NADP(+)_C21H28N7O17P3 + THF in the cytoplasm. dihydrofolate reductase (EC 1.5.1.3), encoded by YALI1_C17947g [YALI1C17947g].
- L-glutamate + ATP + THF ⇌ phosphate + ADP + 5,6,7,8-tetrahydrofolyl-L-glutamic acid in the cytoplasm. tetrahydrofolate:L-glutamate gamma-ligase (ADP-forming) (EC 6.3.2.17), encoded by COBRAProtein277 [YALI1A09911g] or COBRAProtein278 [YALI1E29179g].
- 7,8-dihydroneopterin → 2-amino-6-(hydroxymethyl)-7,8-dihydropteridin-4-ol + glycolaldehyde in the mitochondria. dihydroneopterin aldolase (EC 4.1.2.25), encoded by YALI1_A03069g [YALI1A03069g].
- 2-amino-6-(hydroxymethyl)-7,8-dihydropteridin-4-ol + ATP → (2-amino-4-hydroxy-7,8-dihydropteridin-6-yl)methyl trihydrogen diphosphate + AMP in the mitochondria. 2-amino-4-hydroxy-6-hydroxymethyldihydropteridine diphosphokinase (EC 2.7.6.3), encoded by YALI1_A03069g [YALI1A03069g].
- (2-amino-4-hydroxy-7,8-dihydropteridin-6-yl)methyl trihydrogen diphosphate + 4-aminobenzoate → diphosphate + 7,8-dihydropteroate + H+_p+1 in the mitochondria. dihydropteroate synthase (EC 2.5.1.15, 2.5.1.-), encoded by YALI1_A03069g [YALI1A03069g].
- 3 H+_p+1 + NADPH + dihydrofolic acid → THF + NADP(+)_C21H28N7O17P3 in the mitochondria. dihydrofolate reductase (EC 1.5.1.3), encoded by YALI1_C17947g [YALI1C17947g].
- 2-amino-6-(hydroxymethyl)-7,8-dihydropteridin-4-ol + 4-aminobenzoate → H2O + 7,8-dihydropteroate + H+_p+1 in the mitochondria. dihydropteroate synthase (EC 2.5.1.15, 2.5.1.-), encoded by YALI1_A03069g [YALI1A03069g].
- H2O + 7,8-dihydroneopterin 3'-phosphate → phosphate + 7,8-dihydroneopterin in the cytoplasm. dihydroneopterin monophosphate dephosphorylase (EC 3.6.1.-, 3.6.-.-), encoded by COBRAProtein279 [YALI1E39676g].
- H2O + GTP → formate + 7,8-dihydroneopterin 3'-triphosphate in the cytoplasm. GTP cyclohydrolase I (EC 3.5.4.16), encoded by YALI1_A10254g [YALI1A10254g].
- 3 H2O + 7,8-dihydroneopterin 3'-triphosphate → 3 phosphate + 7,8-dihydroneopterin in the cytoplasm. alkaline phosphatase (dihydroneopterin) (EC 3.1.3.1), encoded by YALI1_F22321g [YALI1F22321g].

Genes: YALI1_A03069g, COBRAProtein49, YALI1_D20061g, YALI1_F22321g, YALI1_C17947g, COBRAProtein277, COBRAProtein278, COBRAProtein279, YALI1_A10254g